Nitrogen metabolism in Homo sapiens
Subsystem of ecModel_batch (SysBioChalmers/EnzymeConstrained_humanModels), a genome-scale metabolic model of Homo sapiens. It holds 12 reactions and 5 genes.

reaction | equation | compartment | EC | gene rule | PMID
arm_HMR_5407: (arm) | CO2 + H2O => pmet_HMR_5407 | extracellular | - | CA12 or CA9 or NAE1 or CA5B or CA8 | -
HMR_5407No1: (No1) | pmet_HMR_5407 + 6.6138e-11 prot_O43570 => carbonate | extracellular | - | CA12 | -
arm_HMR_5407_REV: (reversible) (arm) | carbonate => pmet_HMR_5407_REV | extracellular | - | CA12 or CA9 or NAE1 or CA5B or CA8 | -
HMR_5407_REVNo1: (reversible) (No1) | 6.6138e-11 prot_O43570 + pmet_HMR_5407_REV => CO2 + H2O | extracellular | - | CA12 | -
HMR_5407_REVNo2: (reversible) (No2) | 6.6138e-11 prot_Q16790 + pmet_HMR_5407_REV => CO2 + H2O | extracellular | - | CA9 | -
HMR_5407_REVNo3: (reversible) (No3) | 6.6138e-11 prot_Q13564 + pmet_HMR_5407_REV => CO2 + H2O | extracellular | - | NAE1 | -
HMR_5407_REVNo4: (reversible) (No4) | 6.6138e-11 prot_Q9Y2D0 + pmet_HMR_5407_REV => CO2 + H2O | extracellular | - | CA5B | -
HMR_5407_REVNo5: (reversible) (No5) | 6.6138e-11 prot_P35219 + pmet_HMR_5407_REV => CO2 + H2O | extracellular | - | CA8 | -
HMR_5407No2: (No2) | pmet_HMR_5407 + 6.6138e-11 prot_Q16790 => carbonate | extracellular | - | CA9 | -
HMR_5407No3: (No3) | pmet_HMR_5407 + 6.6138e-11 prot_Q13564 => carbonate | extracellular | - | NAE1 | -
HMR_5407No4: (No4) | 6.6138e-11 prot_Q9Y2D0 + pmet_HMR_5407 => carbonate | extracellular | - | CA5B | -
HMR_5407No5: (No5) | pmet_HMR_5407 + 6.6138e-11 prot_P35219 => carbonate | extracellular | - | CA8 | -